One subsystem of Path2Models BMID000000142633, a genome-scale metabolic model of Mannheimia haemolytica USDA-ARS-USMARC-185: 28 reactions and 18 genes.
The model assigns no subsystems; reactions are grouped by the KEGG pathway of their KEGG reaction, so a group may be only a fragment of its pathway. Arrows are two-way because the pipeline did not curate directions.

1. 4-(2-carboxyphenyl)-4-oxobutanoyl-CoA dehydratase (cyclizing), EC 4.1.3.36
   H2O + 1,4-dihydroxy-2-naphthoyl-CoA(4-) <-> H(+) + 4-(2'-carboxyphenyl)-4-oxobutyryl-CoA  (intracellular)
   Genes: D648_22410

2. O-Succinylbenzoate:CoA ligase (AMP-forming), EC 6.2.1.26
   diphosphate(3-) + AMP + 4-(2'-carboxyphenyl)-4-oxobutyryl-CoA <-> CoA + 2-succinatobenzoate + ATP  (intracellular)
   Genes: D648_10450

3. (1R,6R)-6-hydroxy-2-succinylcyclohexa-2,4-diene-1-carboxylate hydrolyase (2-succinylbenzoate-forming), EC 4.2.1.113
   2-succinatobenzoate + H2O <-> (1R,6R)-2-(3-carboxylatopropanoyl)-6-hydroxycyclohexa-2,4-diene-1-carboxylate  (intracellular)
   Genes: D648_7820

4. 2-succinyl-6-hydroxy-2,4-cyclohexadiene-1-carboxylate synthase, EC 4.2.99.20
   (1R,6R)-2-(3-carboxylatopropanoyl)-6-hydroxycyclohexa-2,4-diene-1-carboxylate + pyruvate <-> 2-succinyl-5-enolpyruvyl-6-hydroxy-3-cyclohexene-1-carboxylate  (intracellular)
   Genes: D648_2920

5. 2-succinyl-5-enolpyruvyl-6-hydroxy-3-cyclohexene-1-carboxylate synthase, EC 2.2.1.9
   H(+) + 2-oxoglutarate + isochorismate(2-) <-> CO(2) + 2-succinyl-5-enolpyruvyl-6-hydroxy-3-cyclohexene-1-carboxylate  (intracellular)
   Genes: D648_2930

6. 4-hydroxy-3-polyprenylbenzoate carboxy-lyase, EC 4.1.1.-
   H(+) + 4-Hydroxy-3-polyprenylbenzoate <-> CO(2) + 2-Polyprenylphenol  (intracellular)
   Genes: D648_12130 or D648_21050

7. 2-polyprenylphenol,NADPH:oxygen oxidoreductase (6-hydroxylating)
   H2O + NADP(+) + 2-Polyprenyl-6-hydroxyphenol <-> H(+) + dioxygen + 2-Polyprenylphenol + NADPH  (intracellular)
   Genes: D648_22340

8. R04987, EC 1.14.13.-
   3-(all-trans-octaprenyl)benzene-1,2-diol + H2O + NADP(+) <-> H(+) + 2-octaprenylphenol + dioxygen + NADPH  (intracellular)
   Genes: D648_22340

9. 3-octaprenyl-4-hydroxybenzoate carboxy-lyase, EC 4.1.1.-
   H(+) + 4-hydroxy-3-octaprenylbenzoate <-> CO(2) + 2-octaprenylphenol  (intracellular)
   Genes: D648_12130 or D648_21050

10. all-trans-polyprenyl diphosphate:1,4-dihydroxy-2-naphthoate polyprenyltransferase, EC 2.5.1.74
   1,4-dihydroxy-2-naphthoate + all-trans-Octaprenyl diphosphate <-> diphosphate(3-) + CO(2) + 2-Demethylmenaquinone  (intracellular)
   Genes: D648_4450

11. S-adenosyl-L-methione:demethylmenaquinone methyltransferase, EC 2.1.1.163
   H(+) + S-adenosyl-L-homocysteine + Menaquinone <-> S-adenosyl-L-methionine + 2-Demethylmenaquinone  (intracellular)
   Genes: D648_22370

12. S-adenosyl-L-methionine:3-polyprenylcatechol 1-O-methyltransferase, EC 2.1.1.222
   H(+) + S-adenosyl-L-homocysteine + 2-Polyprenyl-6-methoxyphenol <-> S-adenosyl-L-methionine + 2-Polyprenyl-6-hydroxyphenol  (intracellular)
   Genes: D648_6910

13. S-adenosyl-L-methionine:3-(all-trans-octaprenyl)benzene-1,2-diol 2-O-methyltransferase, EC 2.1.1.222, 2.1.1.64
   H(+) + 2-methoxy-6-(all-trans-octaprenyl)phenol + S-adenosyl-L-homocysteine <-> S-adenosyl-L-methionine + 3-(all-trans-octaprenyl)benzene-1,2-diol  (intracellular)
   Genes: D648_6910

14. R08781, EC 2.1.1.114, 2.1.1.64
   S-adenosyl-L-homocysteine + Ubiquinone <-> S-adenosyl-L-methionine + 2-Polyprenyl-3-methyl-5-hydroxy-6-methoxy-1,4-benzoquinone  (intracellular)
   Genes: D648_6910

15. R08775, EC 1.14.13.-
   H2O + NADP(+) + 2-Polyprenyl-3-methyl-5-hydroxy-6-methoxy-1,4-benzoquinone <-> H(+) + dioxygen + NADPH + 2-Polyprenyl-3-methyl-6-methoxy-1,4-benzoquinone  (intracellular)
   Genes: D648_2710

16. R08774, EC 2.1.1.201
   S-adenosyl-L-homocysteine + 2-Polyprenyl-3-methyl-6-methoxy-1,4-benzoquinone <-> S-adenosyl-L-methionine + 2-Polyprenyl-6-methoxy-1,4-benzoquinone  (intracellular)
   Genes: D648_22370

17. R08773, EC 1.14.13.-
   H2O + 2-Polyprenyl-6-methoxy-1,4-benzoquinone <-> dioxygen + 2-Polyprenyl-6-methoxyphenol  (intracellular)
   Genes: D648_7330

18. R04989, EC 1.14.13.-
   2-methoxy-6-(all-trans-octaprenyl)phenol + dioxygen + NADPH <-> 6-methoxy-2-octaprenyl-1,4-benzoquinone + H2O + NADP(+)  (intracellular)
   Genes: D648_7330

19. methyltransferase, EC 2.1.1.163, 2.1.1.201
   H(+) + S-adenosyl-L-homocysteine + 2-Octaprenyl-3-methyl-6-methoxy-1,4-benzoquinone <-> S-adenosyl-L-methionine + 6-methoxy-2-octaprenyl-1,4-benzoquinone  (intracellular)
   Genes: D648_22370

20. R05614, EC 2.1.1.64
   H(+) + S-adenosyl-L-homocysteine + Ubiquinone-8 <-> S-adenosyl-L-methionine + 5-hydroxy-6-methoxy-3-methyl-2-octaprenyl-1,4-benzoquinone  (intracellular)
   Genes: D648_6910

21. 2-Octaprenyl-3-methyl-6-methoxy-1,4-benzoquinone ,NADPH2:oxygen oxidoreductase, EC 1.14.13.-
   H2O + NADP(+) + 5-hydroxy-6-methoxy-3-methyl-2-octaprenyl-1,4-benzoquinone <-> H(+) + dioxygen + NADPH + 2-Octaprenyl-3-methyl-6-methoxy-1,4-benzoquinone  (intracellular)
   Genes: D648_2710

22. R06859, EC 2.1.1.163
   H(+) + Phylloquinone + S-adenosyl-L-homocysteine <-> S-adenosyl-L-methionine + demethylphylloquinone  (intracellular)
   Genes: D648_22370

23. R06858, EC 2.5.1.-
   1,4-dihydroxy-2-naphthoate + Phytyl diphosphate <-> diphosphate(3-) + CO(2) + demethylphylloquinone  (intracellular)
   Genes: D648_4450

24. Polyisopentenylpyrolinate:4-hydroxybenzoate nonaprenyltransferase, EC 2.5.1.-, 2.5.1.39
   H(+) + diphosphate(3-) + 4-Hydroxy-3-polyprenylbenzoate <-> 4-hydroxybenzoate + all-trans-Polyprenyl diphosphate  (intracellular)
   Genes: D648_15410

25. chorismate pyruvate-lyase (4-hydroxybenzoate-forming), EC 4.1.3.40
   4-hydroxybenzoate + pyruvate <-> chorismate(2-)  (intracellular)
   Genes: D648_25280

26. chorismate hydroxymutase, EC 5.4.4.2, 5.4.99.6
   chorismate(2-) <-> isochorismate(2-)  (intracellular)
   Genes: D648_18210

27. all-trans-octaprenyl-diphosphate:4-hydroxybenzoate 3-octaprenyltransferase, EC 2.5.1.-, 2.5.1.39
   4-hydroxybenzoate + all-trans-Octaprenyl diphosphate <-> diphosphate(3-) + 4-hydroxy-3-octaprenylbenzoate  (intracellular)
   Genes: D648_15410

28. L-tyrosine:2-oxoglutarate aminotransferase, EC 2.6.1.1, 2.6.1.5, 2.6.1.57, 2.6.1.9
   2-oxoglutarate + L-tyrosine zwitterion <-> 3-(4-hydroxyphenyl)pyruvate + L-glutamate  (intracellular)
   Genes: D648_11690 or D648_21610

Genes: D648_2920, D648_22410, D648_10450, D648_7820, D648_2930, D648_6910, D648_22340, D648_12130, D648_21050, D648_25280, D648_18210, D648_15410, D648_22370, D648_4450, D648_7330, D648_2710, D648_11690, D648_21610

Subsystem: Ubiquinone and other terpenoid-quinone biosynthesis